A KEGG organism pathway
Organism: Coprinopsis cinerea (gray shag) (Eukaryotes > Fungi > Basidiomycetes > Agaricomycetes) (part 1 of 3)
Genes are placed on KEGG's reference pathway by orthology. The organism may not use every step.

Reaction sequence 1
1) trans,trans-Farnesyl diphosphate <=> Presqualene diphosphate. 2 trans,trans-Farnesyl diphosphate <=> Diphosphate + Presqualene diphosphate (R00702, EC 2.5.1.21). Catalysed by farnesyl-diphosphate farnesyltransferase: CC1G_03978.
2) Presqualene diphosphate <=> Squalene. Presqualene diphosphate + NADPH + H+ <=> Diphosphate + Squalene + NADP+ (R02872, EC 2.5.1.21). Catalysed by farnesyl-diphosphate farnesyltransferase: CC1G_03978.
3) Squalene <=> (S)-2,3-Epoxysqualene. Squalene + Oxygen + [Reduced NADPH---hemoprotein reductase] <=> (S)-2,3-Epoxysqualene + [Oxidized NADPH---hemoprotein reductase] + H2O (R02874, EC 1.14.14.17). Catalysed by squalene monooxygenase: CC1G_03119, CC1G_03987.
4) (S)-2,3-Epoxysqualene <=> Lanosterol (R03199, EC 5.4.99.7). Catalysed by lanosterol synthase: CC1G_05695.
5) Lanosterol <=> 4,4-Dimethyl-5alpha-cholesta-8,14,24-trien-3beta-ol. Lanosterol + 3 [Reduced NADPH---hemoprotein reductase] + 3 Oxygen <=> 4,4-Dimethyl-5alpha-cholesta-8,14,24-trien-3beta-ol + Formate + 3 [Oxidized NADPH---hemoprotein reductase] + 4 H2O (R05640, EC 1.14.14.154). Catalysed by sterol 14alpha-demethylase: CC1G_07605, CC1G_08364.
6) 4,4-Dimethyl-5alpha-cholesta-8,14,24-trien-3beta-ol <=> 14-Demethyllanosterol. 14-Demethyllanosterol + NADP+ <=> 4,4-Dimethyl-5alpha-cholesta-8,14,24-trien-3beta-ol + NADPH + H+ (R05639, EC 1.3.1.70). Catalysed by Delta14-sterol reductase: CC1G_05509, CC1G_10937.
7) 14-Demethyllanosterol <=> 4alpha-Methylzymosterol-4-carboxylate. 14-Demethyllanosterol + 6 Ferrocytochrome b5 + 3 Oxygen + 6 H+ <=> 4alpha-Methylzymosterol-4-carboxylate + 6 Ferricytochrome b5 + 4 H2O (R07509, EC 1.14.18.9). Catalysed by methylsterol monooxygenase: CC1G_04738.
8) 4alpha-Methylzymosterol-4-carboxylate <=> 3-Keto-4-methylzymosterol. 4alpha-Methylzymosterol-4-carboxylate + NADP+ <=> 3-Keto-4-methylzymosterol + NADPH + H+ + CO2 (R07494, EC 1.1.1.170). Catalysed by sterol-4alpha-carboxylate 3-dehydrogenase (decarboxylating): CC1G_03447.
9) 3-Keto-4-methylzymosterol <=> 4alpha-Methylzymosterol. 3-Keto-4-methylzymosterol + NADPH + H+ <=> 4alpha-Methylzymosterol + NADP+ (R07495, EC 1.1.1.270). Catalysed by 3-keto steroid reductase: CC1G_09970.
10) 4alpha-Methylzymosterol <=> 4alpha-Carboxy-5alpha-cholesta-8,24-dien-3beta-ol. 4alpha-Methylzymosterol + 6 Ferrocytochrome b5 + 3 Oxygen + 6 H+ <=> 4alpha-Carboxy-5alpha-cholesta-8,24-dien-3beta-ol + 6 Ferricytochrome b5 + 4 H2O (R12403, EC 1.14.18.9). Catalysed by methylsterol monooxygenase: CC1G_04738.
11) 4alpha-Carboxy-5alpha-cholesta-8,24-dien-3beta-ol <=> Zymosterone. 4alpha-Carboxy-5alpha-cholesta-8,24-dien-3beta-ol + NADP+ <=> Zymosterone + NADPH + H+ + CO2 (R12404, EC 1.1.1.170). Catalysed by sterol-4alpha-carboxylate 3-dehydrogenase (decarboxylating): CC1G_03447.
12) Zymosterone <=> Zymosterol. Zymosterone + NADPH + H+ <=> Zymosterol + NADP+ (R12405, EC 1.1.1.270). Catalysed by 3-keto steroid reductase: CC1G_09970.
13) Zymosterol <=> Fecosterol. S-Adenosyl-L-methionine + Zymosterol <=> S-Adenosyl-L-homocysteine + Fecosterol (R04427, EC 2.1.1.41). Catalysed by sterol 24-C-methyltransferase: CC1G_05622, CC1G_06149, CC1G_07728.
14) Fecosterol <=> Episterol (R07497). Catalysed by C-8 sterol isomerase: CC1G_09961.
15) Episterol <=> 5-Dehydroepisterol. Episterol + 2 Ferrocytochrome b5 + Oxygen + 2 H+ <=> 5-Dehydroepisterol + 2 Ferricytochrome b5 + 2 H2O (R07491, EC 1.14.19.20). Catalysed by Delta7-sterol 5-desaturase: CC1G_12572.
16) 5-Dehydroepisterol <=> Ergosta-5,7,22,24(28)-tetraen-3beta-ol. 5-Dehydroepisterol + NADPH + H+ + Oxygen <=> Ergosta-5,7,22,24(28)-tetraen-3beta-ol + NADP+ + 2 H2O (R07506, EC 1.14.19.41). Catalysed by sterol 22-desaturase: CC1G_01671.
17) Ergosta-5,7,22,24(28)-tetraen-3beta-ol <=> Ergosterol. Ergosterol + NADP+ <=> Ergosta-5,7,22,24(28)-tetraen-3beta-ol + NADPH + H+ (R05641, EC 1.3.1.71). Catalysed by Delta24(24(1))-sterol reductase: CC1G_00893.
18) Ergosterol => Vitamin D2. Ergosterol + hn <=> Vitamin D2 (R03677). Non-enzymatic.

Reaction sequence 2
1) Pyruvate <=> (S)-2-Acetolactate. (S)-2-Acetolactate + CO2 <=> 2 Pyruvate (R00226, EC 2.2.1.6). Catalysed by acetolactate synthase I/II/III large subunit: CC1G_10573, CC1G_10577; acetolactate synthase I/III small subunit: CC1G_07393.
2) (S)-2-Acetolactate <=> 3-Hydroxy-3-methyl-2-oxobutanoic acid (R05071, EC 1.1.1.86). Catalysed by ketol-acid reductoisomerase: CC1G_06305.
3) 3-Hydroxy-3-methyl-2-oxobutanoic acid <=> (R)-2,3-Dihydroxy-3-methylbutanoate. (R)-2,3-Dihydroxy-3-methylbutanoate + NADP+ <=> 3-Hydroxy-3-methyl-2-oxobutanoic acid + NADPH + H+ (R04440, EC 1.1.1.86). Catalysed by ketol-acid reductoisomerase: CC1G_06305.
* Alternative to steps 2-3: (S)-2-Acetolactate => (R)-2,3-Dihydroxy-3-methylbutanoate. (R)-2,3-Dihydroxy-3-methylbutanoate + NADP+ <=> (S)-2-Acetolactate + NADPH + H+ (R04439, EC 1.1.1.86). Catalysed by ketol-acid reductoisomerase: CC1G_06305.
4) (R)-2,3-Dihydroxy-3-methylbutanoate <=> 3-Methyl-2-oxobutanoic acid. (R)-2,3-Dihydroxy-3-methylbutanoate <=> 3-Methyl-2-oxobutanoic acid + H2O (R04441, EC 4.2.1.9). Catalysed by dihydroxy-acid dehydratase: CC1G_04981, CC1G_12638.
5) 3-Methyl-2-oxobutanoic acid <=> L-Valine. L-Valine + 2-Oxoglutarate <=> 3-Methyl-2-oxobutanoic acid + L-Glutamate (R01214, EC 2.6.1.42). Catalysed by branched-chain amino acid aminotransferase: CC1G_08649, CC1G_12167.
6) New starting compound: 2-Oxobutanoate <=> (S)-2-Aceto-2-hydroxybutanoate. Pyruvate + 2-Oxobutanoate <=> (S)-2-Aceto-2-hydroxybutanoate + CO2 (R08648, EC 2.2.1.6). Catalysed by acetolactate synthase I/II/III large subunit: CC1G_10573, CC1G_10577; acetolactate synthase I/III small subunit: CC1G_07393.
7) (S)-2-Aceto-2-hydroxybutanoate <=> (R)-3-Hydroxy-3-methyl-2-oxopentanoate (R05069, EC 1.1.1.86). Catalysed by ketol-acid reductoisomerase: CC1G_06305.
8) (R)-3-Hydroxy-3-methyl-2-oxopentanoate <=> (R)-2,3-Dihydroxy-3-methylpentanoate. (R)-2,3-Dihydroxy-3-methylpentanoate + NADP+ <=> (R)-3-Hydroxy-3-methyl-2-oxopentanoate + NADPH + H+ (R05068, EC 1.1.1.86). Catalysed by ketol-acid reductoisomerase: CC1G_06305.
9) (R)-2,3-Dihydroxy-3-methylpentanoate <=> (S)-3-Methyl-2-oxopentanoic acid. (R)-2,3-Dihydroxy-3-methylpentanoate <=> (S)-3-Methyl-2-oxopentanoic acid + H2O (R05070, EC 4.2.1.9). Catalysed by dihydroxy-acid dehydratase: CC1G_04981, CC1G_12638.
10) (S)-3-Methyl-2-oxopentanoic acid <=> L-Isoleucine. L-Isoleucine + 2-Oxoglutarate <=> (S)-3-Methyl-2-oxopentanoic acid + L-Glutamate (R02199, EC 2.6.1.42). Catalysed by branched-chain amino acid aminotransferase: CC1G_08649, CC1G_12167.

Reaction sequence 3
1) 5-Phospho-alpha-D-ribose 1-diphosphate <=> 1-(5-Phospho-D-ribosyl)-ATP. 1-(5-Phospho-D-ribosyl)-ATP + Diphosphate <=> ATP + 5-Phospho-alpha-D-ribose 1-diphosphate (R01071, EC 2.4.2.17). Catalysed by ATP phosphoribosyltransferase: CC1G_02901.
2) 1-(5-Phospho-D-ribosyl)-ATP <=> Phosphoribosyl-AMP. 1-(5-Phospho-D-ribosyl)-ATP + H2O <=> Phosphoribosyl-AMP + Diphosphate (R04035, EC 3.6.1.31). Catalysed by phosphoribosyl-ATP pyrophosphohydrolase / phosphoribosyl-AMP cyclohydrolase / histidinol dehydrogenase: CC1G_00367.
3) Phosphoribosyl-AMP <=> 5-(5-Phospho-D-ribosylaminoformimino)-1-(5-phosphoribosyl)-imidazole-4-carboxamide. Phosphoribosyl-AMP + H2O <=> 5-(5-Phospho-D-ribosylaminoformimino)-1-(5-phosphoribosyl)-imidazole-4-carboxamide (R04037, EC 3.5.4.19). Catalysed by phosphoribosyl-ATP pyrophosphohydrolase / phosphoribosyl-AMP cyclohydrolase / histidinol dehydrogenase: CC1G_00367.
4) 5-(5-Phospho-D-ribosylaminoformimino)-1-(5-phosphoribosyl)-imidazole-4-carboxamide <=> N-(5'-Phospho-D-1'-ribulosylformimino)-5-amino-1-(5''-phospho-D-ribosyl)-4-imidazolecarboxamide (R04640, EC 5.3.1.16). Catalysed by phosphoribosylformimino-5-aminoimidazole carboxamide ribotide isomerase: CC1G_00302.
5) N-(5'-Phospho-D-1'-ribulosylformimino)-5-amino-1-(5''-phospho-D-ribosyl)-4-imidazolecarboxamide <=> D-erythro-1-(Imidazol-4-yl)glycerol 3-phosphate. N-(5'-Phospho-D-1'-ribulosylformimino)-5-amino-1-(5''-phospho-D-ribosyl)-4-imidazolecarboxamide + L-Glutamine <=> D-erythro-1-(Imidazol-4-yl)glycerol 3-phosphate + 1-(5'-Phosphoribosyl)-5-amino-4-imidazolecarboxamide + L-Glutamate (R04558, EC 4.3.2.10). Catalysed by imidazole glycerol-phosphate synthase: CC1G_10536.
6) D-erythro-1-(Imidazol-4-yl)glycerol 3-phosphate <=> 3-(Imidazol-4-yl)-2-oxopropyl phosphate. D-erythro-1-(Imidazol-4-yl)glycerol 3-phosphate <=> 3-(Imidazol-4-yl)-2-oxopropyl phosphate + H2O (R03457, EC 4.2.1.19). Catalysed by imidazoleglycerol-phosphate dehydratase: CC1G_05103.
7) 3-(Imidazol-4-yl)-2-oxopropyl phosphate <=> L-Histidinol phosphate. L-Histidinol phosphate + 2-Oxoglutarate <=> 3-(Imidazol-4-yl)-2-oxopropyl phosphate + L-Glutamate (R03243, EC 2.6.1.9). Catalysed by histidinol-phosphate aminotransferase: CC1G_05314, CC1G_10890.
8) L-Histidinol phosphate <=> L-Histidinol. L-Histidinol phosphate + H2O <=> L-Histidinol + Orthophosphate (R03013, EC 3.1.3.15). Catalysed by histidinol-phosphatase (PHP family): CC1G_08686.
9) L-Histidinol <=> L-Histidinal. L-Histidinol + NAD+ <=> L-Histidinal + NADH + H+ (R03012, EC 1.1.1.23). Catalysed by phosphoribosyl-ATP pyrophosphohydrolase / phosphoribosyl-AMP cyclohydrolase / histidinol dehydrogenase: CC1G_00367.
10) L-Histidinal <=> L-Histidine. L-Histidinal + H2O + NAD+ <=> L-Histidine + NADH + H+ (R01163, EC 1.1.1.23). Catalysed by phosphoribosyl-ATP pyrophosphohydrolase / phosphoribosyl-AMP cyclohydrolase / histidinol dehydrogenase: CC1G_00367.

Reaction sequence 4
1) Glycine <=> 5-Aminolevulinate. Succinyl-CoA + Glycine <=> 5-Aminolevulinate + CoA + CO2 (R00830, EC 2.3.1.37). Catalysed by 5-aminolevulinate synthase: CC1G_00058.
2) 5-Aminolevulinate <=> Porphobilinogen. 2 5-Aminolevulinate <=> Porphobilinogen + 2 H2O (R00036, EC 4.2.1.24). Catalysed by porphobilinogen synthase: CC1G_01960.
3) Porphobilinogen <=> Hydroxymethylbilane. 4 Porphobilinogen + H2O <=> Hydroxymethylbilane + 4 Ammonia (R00084, EC 2.5.1.61). Catalysed by hydroxymethylbilane synthase: CC1G_11378.
4) Hydroxymethylbilane <=> Uroporphyrinogen III. Hydroxymethylbilane <=> Uroporphyrinogen III + H2O (R03165, EC 4.2.1.75). Catalysed by uroporphyrinogen-III synthase: CC1G_08731.
5) Uroporphyrinogen III <=> Coproporphyrinogen III. Uroporphyrinogen III <=> Coproporphyrinogen III + 4 CO2 (R03197, EC 4.1.1.37). Catalysed by uroporphyrinogen decarboxylase: CC1G_01304.
6) Coproporphyrinogen III <=> Protoporphyrinogen IX. Coproporphyrinogen III + Oxygen <=> Protoporphyrinogen IX + 2 CO2 + 2 H2O (R03220, EC 1.3.3.3). Catalysed by coproporphyrinogen III oxidase: CC1G_08328.
7) Protoporphyrinogen IX <=> Protoporphyrin. Protoporphyrinogen IX + 3 Oxygen <=> Protoporphyrin + 3 Hydrogen peroxide (R03222, EC 1.3.3.4). Catalysed by protoporphyrinogen/coproporphyrinogen III oxidase: CC1G_03377.
8) Protoporphyrin <=> Heme. Protoporphyrin + Fe2+ <=> Heme + 2 H+ (R00310, EC 4.98.1.1). Catalysed by protoporphyrin/coproporphyrin ferrochelatase: CC1G_01900.

Reaction sequence 5
1) Phosphoenolpyruvate + D-Erythrose 4-phosphate <=> 2-Dehydro-3-deoxy-D-arabino-heptonate 7-phosphate. Phosphoenolpyruvate + D-Erythrose 4-phosphate + H2O <=> 2-Dehydro-3-deoxy-D-arabino-heptonate 7-phosphate + Orthophosphate (R01826, EC 2.5.1.54). Catalysed by 3-deoxy-7-phosphoheptulonate synthase: CC1G_07125, CC1G_09707, CC1G_14056.
2) 2-Dehydro-3-deoxy-D-arabino-heptonate 7-phosphate <=> 3-Dehydroquinate. 2-Dehydro-3-deoxy-D-arabino-heptonate 7-phosphate <=> 3-Dehydroquinate + Orthophosphate (R03083, EC 4.2.3.4). Catalysed by pentafunctional AROM polypeptide: CC1G_09809.
3) 3-Dehydroquinate <=> 3-Dehydroshikimate. 3-Dehydroquinate <=> 3-Dehydroshikimate + H2O (R03084, EC 4.2.1.10). Catalysed by pentafunctional AROM polypeptide: CC1G_09809.
4) 3-Dehydroshikimate <=> Shikimate. Shikimate + NADP+ <=> 3-Dehydroshikimate + NADPH + H+ (R02413, EC 1.1.1.25). Catalysed by pentafunctional AROM polypeptide: CC1G_09809.
5) Shikimate <=> Shikimate 3-phosphate. ATP + Shikimate <=> ADP + Shikimate 3-phosphate (R02412, EC 2.7.1.71). Catalysed by pentafunctional AROM polypeptide: CC1G_09809.
6) Shikimate 3-phosphate <=> 5-O-(1-Carboxyvinyl)-3-phosphoshikimate. Phosphoenolpyruvate + Shikimate 3-phosphate <=> Orthophosphate + 5-O-(1-Carboxyvinyl)-3-phosphoshikimate (R03460, EC 2.5.1.19). Catalysed by pentafunctional AROM polypeptide: CC1G_09809.
7) 5-O-(1-Carboxyvinyl)-3-phosphoshikimate <=> Chorismate. 5-O-(1-Carboxyvinyl)-3-phosphoshikimate <=> Chorismate + Orthophosphate (R01714, EC 4.2.3.5). Catalysed by chorismate synthase: CC1G_03718.

Reaction sequence 6
1) Chorismate <=> Anthranilate. Chorismate + Ammonia <=> Anthranilate + Pyruvate + H2O (R00985, EC 4.1.3.27). Catalysed by anthranilate synthase component I: CC1G_10822; anthranilate synthase / indole-3-glycerol phosphate synthase / phosphoribosylanthranilate isomerase: CC1G_02006, CC1G_09785. Alternatively: Chorismate + L-Glutamine <=> Anthranilate + Pyruvate + L-Glutamate (R00986, EC 4.1.3.27). Catalysed by anthranilate synthase component I: CC1G_10822; anthranilate synthase / indole-3-glycerol phosphate synthase / phosphoribosylanthranilate isomerase: CC1G_02006, CC1G_09785.
2) Anthranilate <=> N-(5-Phospho-D-ribosyl)anthranilate. N-(5-Phospho-D-ribosyl)anthranilate + Diphosphate <=> Anthranilate + 5-Phospho-alpha-D-ribose 1-diphosphate (R01073, EC 2.4.2.18). Catalysed by anthranilate phosphoribosyltransferase: CC1G_02982.
3) N-(5-Phospho-D-ribosyl)anthranilate <=> 1-(2-Carboxyphenylamino)-1-deoxy-D-ribulose 5-phosphate (R03509, EC 5.3.1.24). Catalysed by anthranilate synthase / indole-3-glycerol phosphate synthase / phosphoribosylanthranilate isomerase: CC1G_02006, CC1G_09785.
4) 1-(2-Carboxyphenylamino)-1-deoxy-D-ribulose 5-phosphate <=> Indoleglycerol phosphate. 1-(2-Carboxyphenylamino)-1-deoxy-D-ribulose 5-phosphate <=> Indoleglycerol phosphate + CO2 + H2O (R03508, EC 4.1.1.48). Catalysed by anthranilate synthase / indole-3-glycerol phosphate synthase / phosphoribosylanthranilate isomerase: CC1G_02006, CC1G_09785.
5) Indoleglycerol phosphate <=> L-Tryptophan. L-Serine + Indoleglycerol phosphate <=> L-Tryptophan + D-Glyceraldehyde 3-phosphate + H2O (R02722, EC 4.2.1.20). Catalysed by tryptophan synthase: CC1G_13871.

Reaction sequence 7
1) Acetyl-CoA + Oxaloacetate <=> Citrate. Citrate + CoA <=> Acetyl-CoA + H2O + Oxaloacetate (R00351, EC 2.3.3.1). Catalysed by citrate synthase: CC1G_12964, CC1G_13461, CC1G_14401.
2) Citrate <=> cis-Aconitate. Citrate <=> cis-Aconitate + H2O (R01325, EC 4.2.1.3). Catalysed by aconitate hydratase: CC1G_10805.
3) cis-Aconitate <=> Isocitrate. Isocitrate <=> cis-Aconitate + H2O (R01900, EC 4.2.1.3). Catalysed by aconitate hydratase: CC1G_10805.
4) Isocitrate <=> Glyoxylate. Isocitrate <=> Succinate + Glyoxylate (R00479, EC 4.1.3.1). Catalysed by isocitrate/methylisocitrate lyase: CC1G_06620, CC1G_07122.
5) Acetyl-CoA + Glyoxylate <=> (S)-Malate. (S)-Malate + CoA <=> Acetyl-CoA + H2O + Glyoxylate (R00472, EC 2.3.3.9). Catalysed by malate synthase: CC1G_02345.
6) (S)-Malate <=> Oxaloacetate. (S)-Malate + NAD+ <=> Oxaloacetate + NADH + H+ (R00342, EC 1.1.1.37). Catalysed by malate dehydrogenase: CC1G_06656, CC1G_09115.

Reaction sequence 8
1) L-Aspartate <=> 4-Phospho-L-aspartate. ATP + L-Aspartate <=> ADP + 4-Phospho-L-aspartate (R00480, EC 2.7.2.4). Catalysed by aspartate kinase: CC1G_05490, CC1G_11606.
2) 4-Phospho-L-aspartate <=> L-Aspartate 4-semialdehyde. L-Aspartate 4-semialdehyde + Orthophosphate + NADP+ <=> 4-Phospho-L-aspartate + NADPH + H+ (R02291, EC 1.2.1.11). Catalysed by aspartate-semialdehyde dehydrogenase: CC1G_07878.
3) L-Aspartate 4-semialdehyde <=> L-Homoserine. L-Homoserine + NAD+ <=> L-Aspartate 4-semialdehyde + NADH + H+ (R01773, EC 1.1.1.3). Catalysed by homoserine dehydrogenase: CC1G_07739. Alternatively: L-Homoserine + NADP+ <=> L-Aspartate 4-semialdehyde + NADPH + H+ (R01775, EC 1.1.1.3). Catalysed by homoserine dehydrogenase: CC1G_07739.
4) L-Homoserine <=> O-Phospho-L-homoserine. ATP + L-Homoserine <=> ADP + O-Phospho-L-homoserine (R01771, EC 2.7.1.39). Catalysed by homoserine kinase: CC1G_03758.
5) O-Phospho-L-homoserine <=> L-Threonine. O-Phospho-L-homoserine + H2O <=> L-Threonine + Orthophosphate (R01466, EC 4.2.3.1). Catalysed by threonine synthase: CC1G_06914.

Reaction sequence 9
1) 3-Methyl-2-oxobutanoic acid + Acetyl-CoA <=> alpha-Isopropylmalate. alpha-Isopropylmalate + CoA <=> Acetyl-CoA + 3-Methyl-2-oxobutanoic acid + H2O (R01213, EC 2.3.3.13). Catalysed by 2-isopropylmalate synthase: CC1G_01077.
2) alpha-Isopropylmalate <=> (2R,3S)-3-Isopropylmalate. alpha-Isopropylmalate <=> 2-Isopropylmaleate + H2O (R03968, EC 4.2.1.33). Catalysed by 3-isopropylmalate dehydratase: CC1G_00469. Then: (2R,3S)-3-Isopropylmalate <=> 2-Isopropylmaleate + H2O (R04001, EC 4.2.1.33). Catalysed by 3-isopropylmalate dehydratase: CC1G_00469.
3) (2R,3S)-3-Isopropylmalate => 4-Methyl-2-oxopentanoate. (2R,3S)-3-Isopropylmalate + NAD+ <=> (2S)-2-Isopropyl-3-oxosuccinate + NADH + H+ (R04426, EC 1.1.1.85). Catalysed by 3-isopropylmalate dehydrogenase: CC1G_01358. Then: 4-Methyl-2-oxopentanoate + CO2 <=> (2S)-2-Isopropyl-3-oxosuccinate (R01652). Non-enzymatic.

Reaction sequence 10
1) Dimethylallyl diphosphate + Isopentenyl diphosphate <=> Geranyl diphosphate. Dimethylallyl diphosphate + Isopentenyl diphosphate <=> Diphosphate + Geranyl diphosphate (R01658, EC 2.5.1.1). Catalysed by farnesyl diphosphate synthase: CC1G_02580; geranylgeranyl diphosphate synthase, type III: CC1G_04609.
2) Geranyl diphosphate + Isopentenyl diphosphate <=> trans,trans-Farnesyl diphosphate. Geranyl diphosphate + Isopentenyl diphosphate <=> Diphosphate + trans,trans-Farnesyl diphosphate (R02003, EC 2.5.1.10). Catalysed by farnesyl diphosphate synthase: CC1G_02580; geranylgeranyl diphosphate synthase, type III: CC1G_04609.
3) trans,trans-Farnesyl diphosphate + Isopentenyl diphosphate <=> Geranylgeranyl diphosphate. trans,trans-Farnesyl diphosphate + Isopentenyl diphosphate <=> Diphosphate + Geranylgeranyl diphosphate (R02061, EC 2.5.1.29). Catalysed by geranylgeranyl diphosphate synthase, type III: CC1G_04609.

Reaction sequence 11 (genes listed for only part of it)
1) D-Ribulose 1,5-bisphosphate <=> 2-Phosphoglycolate + 3-Phospho-D-glycerate. Reaction R03140. No gene is listed for this step.
2) 2-Phosphoglycolate <=> Glycolate. Reaction R01334. No gene is listed for this step.
3) Glycolate + Oxygen <=> Glyoxylate + Hydrogen peroxide. Reaction R00475. No gene is listed for this step.
4) Hydrogen peroxide <=> Oxygen. 2 Hydrogen peroxide <=> Oxygen + 2 H2O (R00009, EC 1.11.1.6). Catalysed by catalase: CC1G_03890, CC1G_05908, CC1G_09926, CC1G_11919.
5) From the product of step 3: Glyoxylate + L-Glutamate <=> 2-Oxoglutarate + Glycine. Glycine + 2-Oxoglutarate <=> Glyoxylate + L-Glutamate (R00372, EC 2.6.1.44). Catalysed by alanine-glyoxylate transaminase / serine-glyoxylate transaminase / serine-pyruvate transaminase: CC1G_05719.
* Alternative to step 5: Glyoxylate => Glycine. L-Alanine + Glyoxylate <=> Pyruvate + Glycine (R00369, EC 2.6.1.44). Catalysed by alanine-glyoxylate transaminase / serine-glyoxylate transaminase / serine-pyruvate transaminase: CC1G_05719.
6) Glycine <=> L-Serine. 5,10-Methylenetetrahydrofolate + Glycine + H2O <=> Tetrahydrofolate + L-Serine (R00945, EC 2.1.2.1). Catalysed by glycine hydroxymethyltransferase: CC1G_10328.
7) L-Serine + Glyoxylate <=> Hydroxypyruvate + Glycine (R00588, EC 2.6.1.45). Catalysed by alanine-glyoxylate transaminase / serine-glyoxylate transaminase / serine-pyruvate transaminase: CC1G_05719.
8) Hydroxypyruvate <=> D-Glycerate. D-Glycerate + NAD+ <=> Hydroxypyruvate + NADH + H+ (R01388, EC 1.1.1.26). Catalysed by glyoxylate reductase: CC1G_14185.
9) D-Glycerate <=> 3-Phospho-D-glycerate. ATP + D-Glycerate <=> ADP + 3-Phospho-D-glycerate (R01514, EC 2.7.1.31). Catalysed by D-glycerate 3-kinase: CC1G_11816.
10) From the product of step 7: Glycine <=> Ammonia. Glycine + Tetrahydrofolate + NAD+ <=> 5,10-Methylenetetrahydrofolate + Ammonia + CO2 + NADH + H+ (R01221, EC 1.4.1.27). Catalysed by glycine cleavage system P protein (glycine dehydrogenase): CC1G_01843; dihydrolipoyl dehydrogenase: CC1G_07310; glycine cleavage system T protein (aminomethyltransferase): CC1G_04041; glycine cleavage system H protein: CC1G_06761.

Reaction sequence 12 (genes listed for only part of it)
1) Acetyl-CoA <=> Acetoacetyl-CoA. 2 Acetyl-CoA <=> CoA + Acetoacetyl-CoA (R00238, EC 2.3.1.16, 2.3.1.9). Catalysed by acetyl-CoA C-acetyltransferase: CC1G_14616; acetyl-CoA acyltransferase 1: CC1G_06261, CC1G_12895, CC1G_13647.
2) Acetoacetyl-CoA + Acetyl-CoA <=> (S)-3-Hydroxy-3-methylglutaryl-CoA. (S)-3-Hydroxy-3-methylglutaryl-CoA + CoA <=> Acetyl-CoA + H2O + Acetoacetyl-CoA (R01978, EC 2.3.3.10). Catalysed by hydroxymethylglutaryl-CoA synthase: CC1G_00827.
3) (S)-3-Hydroxy-3-methylglutaryl-CoA <=> (R)-Mevalonate. (R)-Mevalonate + CoA + 2 NADP+ <=> (S)-3-Hydroxy-3-methylglutaryl-CoA + 2 NADPH + 2 H+ (R02082, EC 1.1.1.34). Catalysed by hydroxymethylglutaryl-CoA reductase (NADPH): CC1G_05275.
4) (R)-Mevalonate <=> (R)-5-Phosphomevalonate. Reaction R02245. No gene is listed for this step.
5) (R)-5-Phosphomevalonate <=> (R)-5-Diphosphomevalonate. ATP + (R)-5-Phosphomevalonate <=> ADP + (R)-5-Diphosphomevalonate (R03245, EC 2.7.4.2). Catalysed by phosphomevalonate kinase: CC1G_14174.
6) (R)-5-Diphosphomevalonate <=> Isopentenyl diphosphate. ATP + (R)-5-Diphosphomevalonate <=> ADP + Orthophosphate + Isopentenyl diphosphate + CO2 (R01121, EC 4.1.1.33). Catalysed by diphosphomevalonate decarboxylase: CC1G_02299.
7) Isopentenyl diphosphate <=> Dimethylallyl diphosphate (R01123, EC 5.3.3.2). Catalysed by isopentenyl-diphosphate Delta-isomerase: CC1G_11292.

Reaction sequence 13 (genes listed for only part of it)
1) L-Glutamyl-tRNA(Glu) <=> (S)-4-Amino-5-oxopentanoate. Reaction R04109. No gene is listed for this step.
2) (S)-4-Amino-5-oxopentanoate <=> 5-Aminolevulinate. Reaction R02272. No gene is listed for this step.
3) 5-Aminolevulinate <=> Porphobilinogen. Reaction R00036 (CC1G_01960), as in step 2 of reaction sequence 4.
4) Porphobilinogen <=> Hydroxymethylbilane. Reaction R00084 (CC1G_11378), as in step 3 of reaction sequence 4.
5) Hydroxymethylbilane <=> Uroporphyrinogen III. Reaction R03165 (CC1G_08731), as in step 4 of reaction sequence 4.
6) Uroporphyrinogen III <=> Precorrin 2. 2 S-Adenosyl-L-methionine + Uroporphyrinogen III <=> 2 S-Adenosyl-L-homocysteine + Precorrin 2 (R03194, EC 2.1.1.107). Catalysed by uroporphyrin-III C-methyltransferase: CC1G_10103.
7) Precorrin 2 <=> Sirohydrochlorin. Precorrin 2 + NAD+ <=> Sirohydrochlorin + NADH + H+ (R03947, EC 1.3.1.76). Catalysed by precorrin-2 dehydrogenase / sirohydrochlorin ferrochelatase: CC1G_01163.
8) Sirohydrochlorin <=> Siroheme. Siroheme + 2 H+ <=> Fe2+ + Sirohydrochlorin (R02864, EC 4.99.1.4). Catalysed by precorrin-2 dehydrogenase / sirohydrochlorin ferrochelatase: CC1G_01163.

Reaction sequence 14
1) L-Valine <=> 3-Methyl-2-oxobutanoic acid. Reaction R01214 (CC1G_08649, CC1G_12167), as in step 5 of reaction sequence 2.
2) 3-Methyl-2-oxobutanoic acid <=> 2-Dehydropantoate. 5,10-Methylenetetrahydrofolate + 3-Methyl-2-oxobutanoic acid + H2O <=> Tetrahydrofolate + 2-Dehydropantoate (R01226, EC 2.1.2.11). Catalysed by 3-methyl-2-oxobutanoate hydroxymethyltransferase: CC1G_05398, CC1G_07135.
3) 2-Dehydropantoate <=> (R)-Pantoate. (R)-Pantoate + NADP+ <=> 2-Dehydropantoate + NADPH + H+ (R02472, EC 1.1.1.169). Catalysed by 2-dehydropantoate 2-reductase: CC1G_01861, CC1G_09845.
4) New starting compound: L-Aspartate <=> beta-Alanine. L-Aspartate <=> beta-Alanine + CO2 (R00489, EC 4.1.1.15). Catalysed by glutamate decarboxylase: CC1G_03790, CC1G_05236.
5) (R)-Pantoate + beta-Alanine <=> Pantothenate. ATP + (R)-Pantoate + beta-Alanine <=> AMP + Diphosphate + Pantothenate (R02473, EC 6.3.2.1). Catalysed by pantoate--beta-alanine ligase: CC1G_00821.

Reaction sequence 15 (genes listed for only part of it)
1) Ammonia <=> L-Glutamine. ATP + L-Glutamate + Ammonia <=> ADP + Orthophosphate + L-Glutamine (R00253, EC 6.3.1.2). Catalysed by glutamine synthetase: CC1G_00362, CC1G_12298.
2) L-Glutamine <=> Carbamoyl phosphate. 2 ATP + L-Glutamine + HCO3- + H2O <=> 2 ADP + Orthophosphate + L-Glutamate + Carbamoyl phosphate (R00575, EC 6.3.5.5). Catalysed by carbamoyl-phosphate synthase large subunit: CC1G_11823; carbamoyl-phosphate synthase small subunit: CC1G_01969; carbamoyl-phosphate synthase / aspartate carbamoyltransferase: CC1G_04764.
3) Carbamoyl phosphate <=> L-Citrulline. Carbamoyl phosphate + L-Ornithine <=> Orthophosphate + L-Citrulline (R01398, EC 2.1.3.3). Catalysed by ornithine carbamoyltransferase: CC1G_10680.
4) L-Citrulline <=> N-(L-Arginino)succinate. ATP + L-Citrulline + L-Aspartate <=> AMP + Diphosphate + N-(L-Arginino)succinate (R01954, EC 6.3.4.5). Catalysed by argininosuccinate synthase: CC1G_05760.
5) N-(L-Arginino)succinate <=> L-Arginine. N-(L-Arginino)succinate <=> Fumarate + L-Arginine (R01086, EC 4.3.2.1). Catalysed by argininosuccinate lyase: CC1G_04314.
6) L-Arginine <=> CO2 + Ammonia. Reaction R13308. No gene is listed for this step.

Further reactions
* Cycloartenol <=> 24-Methylidenecycloartanol. Cycloartenol + S-Adenosyl-L-methionine <=> 24-Methylidenecycloartanol + S-Adenosyl-L-homocysteine (R07481, EC 2.1.1.41). Catalysed by sterol 24-C-methyltransferase: CC1G_05622, CC1G_06149, CC1G_07728.
* Obtusifoliol <=> 4alpha-Methyl-5alpha-ergosta-8,14,24(28)-trien-3beta-ol. Obtusifoliol + 3 [Reduced NADPH---hemoprotein reductase] + 3 Oxygen <=> 4alpha-Methyl-5alpha-ergosta-8,14,24(28)-trien-3beta-ol + Formate + 3 [Oxidized NADPH---hemoprotein reductase] + 4 H2O (R05731, EC 1.14.14.154). Catalysed by sterol 14alpha-demethylase: CC1G_07605, CC1G_08364.
* 4alpha-Methyl-5alpha-ergosta-8,14,24(28)-trien-3beta-ol <=> 4alpha-Methylfecosterol. 4alpha-Methyl-5alpha-ergosta-8,14,24(28)-trien-3beta-ol + NADPH + H+ <=> 4alpha-Methylfecosterol + NADP+ (R07483, EC 1.3.1.70). Catalysed by Delta14-sterol reductase: CC1G_05509, CC1G_10937.
* Delta7-Avenasterol <=> 5-Dehydroavenasterol. Delta7-Avenasterol + 2 Ferrocytochrome b5 + Oxygen + 2 H+ <=> 5-Dehydroavenasterol + 2 Ferricytochrome b5 + 2 H2O (R07486, EC 1.14.19.20). Catalysed by Delta7-sterol 5-desaturase: CC1G_12572.
* OPC8-CoA <=> trans-2-Enoyl-OPC8-CoA. OPC8-CoA + FAD <=> trans-2-Enoyl-OPC8-CoA + FADH2 (R07888, EC 1.3.3.6). Catalysed by acyl-CoA oxidase: CC1G_06470, CC1G_15249.
* 3-Oxo-OPC8-CoA <=> OPC6-CoA. OPC6-CoA + Acetyl-CoA <=> CoA + 3-Oxo-OPC8-CoA (R07891, EC 2.3.1.16). Catalysed by acetyl-CoA acyltransferase 1: CC1G_06261, CC1G_12895, CC1G_13647.
* OPC6-CoA <=> trans-2-Enoyl-OPC6-CoA. OPC6-CoA + FAD <=> trans-2-Enoyl-OPC6-CoA + FADH2 (R07892, EC 1.3.3.6). Catalysed by acyl-CoA oxidase: CC1G_06470, CC1G_15249.
* 3-Oxo-OPC6-CoA <=> OPC4-CoA. OPC4-CoA + Acetyl-CoA <=> CoA + 3-Oxo-OPC6-CoA (R07895, EC 2.3.1.16). Catalysed by acetyl-CoA acyltransferase 1: CC1G_06261, CC1G_12895, CC1G_13647.
* OPC4-CoA <=> trans-2-Enoyl-OPC4-CoA. OPC4-CoA + FAD <=> trans-2-Enoyl-OPC4-CoA + FADH2 (R07896, EC 1.3.3.6). Catalysed by acyl-CoA oxidase: CC1G_06470, CC1G_15249.

The pathway described above: Biosynthesis of secondary metabolites - Coprinopsis cinerea (gray shag)
KEGG pathway cci01110
Class: Organism
